A KEGG organism pathway
Organism: Candidatus Tremblaya princeps PCIT (Prokaryotes > Bacteria > Betaproteobacteria > Tremblayella)
The steps and any description are KEGG's general ones. This genome's genes are matched to them by orthology.
Only part of this genome's gene assignments is listed here.

## Reactions
(S)-Malate <=> Oxaloacetate. (S)-Malate + NAD+ <=> Oxaloacetate + NADH + H+ (R00342, EC 1.1.1.37). Catalysed by malate dehydrogenase: maeA (TPPCIT_149).

Name of this pathway: Citrate cycle (TCA cycle) - Candidatus Tremblaya princeps PCIT
KEGG pathway tpn00020
Class: Metabolism > Carbohydrate metabolism
